iPSC_DA (opencobra/cobratoolbox): Exchange and demand reactions
Organism: Homo sapiens
22 reactions.

Boundary reactions, cytosol, leaves the system: Cholesterol; 1-Phosphatidyl-1D-Myo-Inositol; Phosphatidylserine; L-Glutamate; L-Aspartate; L-Alanine; Glycine; L-Serine; L-Threonine; L-Arginine; L-Phenylalanine; L-Proline; L-Tyrosine; L-Lysine; L-Histidine; L-Leucine; L-Isoleucine; Cytidine 5?-Monophosphate; Adenosine Monophosphate; Guanosine-5?-Monophosphate; Uridine-5?-Monophosphate; Indole-5,6-Quinone.